Cardiolipin Biosynthesis CL(i-14:0/a-17:0/i-12:0/a-17:0) (SMP0061539, PW062491)

Organism: Homo sapiens
Category: Disease

Reactions and transport
1. NADH + Dihydroxyacetone phosphate + Hydrogen Ion => NAD + Glycerol 3-phosphate; catalysed by Glycerol-3-phosphate dehydrogenase [NAD(+)], cytoplasmic (GPD1)
2. Isotetradecanoyl-CoA + Glycerol 3-phosphate => Coenzyme A + LPA(i-14:0/0:0); catalysed by Glycerol-3-phosphate acyltransferase 1, mitochondrial (GPAM)
3. LPA(i-14:0/0:0) + Anteisoheptadecanoyl-CoA => Coenzyme A + PA(i-14:0/a-17:0); catalysed by 1-acyl-sn-glycerol-3-phosphate acyltransferase epsilon (AGPAT5)
4. PA(i-14:0/a-17:0) + Cytidine triphosphate => CDP-DG(i-14:0/a-17:0) + Pyrophosphate; catalysed by Phosphatidate cytidylyltransferase 2 (CDS2); EC 2.7.7.41
5. CDP-DG(i-14:0/a-17:0) + Glycerol 3-phosphate => Cytidine monophosphate + PGP(i-14:0/a-17:0); catalysed by CDP-diacylglycerol--glycerol-3-phosphate 3-phosphatidyltransferase, mitochondrial (PGS1); EC 2.7.8.5
6. Water + PGP(i-14:0/a-17:0) => PG(i-14:0/a-17:0) + Phosphate; catalysed by Phosphatidylglycerophosphatase and protein-tyrosine phosphatase 1 (PTPMT1)
7. PG(i-14:0/a-17:0) + CDP-DG(i-12:0/a-17:0) => Cytidine monophosphate + CL(i-14:0/a-17:0/i-12:0/a-17:0); catalysed by Cardiolipin synthase (CRLS1)

Linked pathways
Glycolysis via Dihydroxyacetone phosphate

Proteins
Phosphatidate cytidylyltransferase 2 (CDS2, O95674); Cardiolipin synthase (CRLS1, Q9UJA2); CDP-diacylglycerol--glycerol-3-phosphate 3-phosphatidyltransferase, mitochondrial (PGS1, Q32NB8); Glycerol-3-phosphate acyltransferase 1, mitochondrial (GPAM, Q9HCL2); Glycerol-3-phosphate dehydrogenase [NAD(+)], cytoplasmic (GPD1, P21695); Phosphatidylglycerophosphatase and protein-tyrosine phosphatase 1 (PTPMT1, Q8WUK0); 1-acyl-sn-glycerol-3-phosphate acyltransferase epsilon (AGPAT5, Q9NUQ2)

Metabolites
Anteisoheptadecanoyl-CoA; CDP-DG(i-12:0/a-17:0); CDP-DG(i-14:0/a-17:0); CL(i-14:0/a-17:0/i-12:0/a-17:0); Coenzyme A; Cytidine monophosphate; Cytidine triphosphate; Dihydroxyacetone phosphate; Glycerol 3-phosphate; Hydrogen Ion; Isotetradecanoyl-CoA; LPA(i-14:0/0:0); NAD; NADH; PA(i-14:0/a-17:0); PG(i-14:0/a-17:0); PGP(i-14:0/a-17:0); Phosphate; Pyrophosphate; Water

Description
Cardiolipin (CL) is an important component of the inner mitochondrial membrane where it constitutes about 20% of the total lipid composition. It is essential for the optimal function of numerous enzymes that are involved in mitochondrial energy metabolism. (Wikipedia) Cardiolipin biosynthesis occurs mainly in the mitochondria, but there also exists an alternative synthesis route for CDP-diacylglycerol that takes place in the endoplasmic reticulum. This second route may supplement this pathway. All membrane-localized enzymes are coloured dark green in the image. First, dihydroxyacetone phosphate (or glycerone phosphate) from glycolysis is used by the cytosolic enzyme glycerol-3-phosphate dehydrogenase [NAD(+)] to synthesize sn-glycerol 3-phosphate. Second, the mitochondrial outer membrane enzyme glycerol-3-phosphate acyltransferase esterifies an acyl-group to the sn-1 position of sn-glycerol 3-phosphate to form 1-acyl-sn-glycerol 3-phosphate (lysophosphatidic acid or LPA). Third, the enzyme 1-acyl-sn-glycerol-3-phosphate acyltransferase converts LPA into phosphatidic acid (PA or 1,2-diacyl-sn-glycerol 3-phosphate) by esterifying an acyl-group to the sn-2 position of the glycerol backbone. PA is then transferred to the inner mitochondrial membrane to continue cardiolipin synthesis. Fourth, magnesium-dependent phosphatidate cytidylyltransferase catalyzes the conversion of PA into CDP-diacylglycerol. Fifth, CDP-diacylglycerol--glycerol-3-phosphate 3-phosphatidyltransferase synthesizes phosphatidylglycerophosphate (PGP). Sixth, phosphatidylglycerophosphatase and protein-tyrosine phosphatase dephosphorylates PGP to form phosphatidylglycerol (PG). Last, cardiolipin synthase catalyzes the synthesis of cardiolipin by transferring a phosphatidyl group from a second CDP-diacylglycerol to PG. It requires a divalent metal cation cofactor. Newly synthesized cardiolipins undergo remodeling, a process carried out by the enzyme tafazzin. A mutated tafazzin gene disrupts this post-synthetic remodeling and causes Barth syndrome (BTHS), an X-linked human disease (PMID: 16973164). BTHS patients seem to lack acyl specificity and consequently, many potential cardiolipin species can exist (PMID: 16226238).

References
PMID 16678169, PMID 21173190, PMID 22409430, PMID 18238778, PMID 16460752, PMID 24549054, PMID 7772607, PMID 14702039, PMID 17974005